Sulfur metabolism - Bacillus thuringiensis HD-771
KEGG pathway bti00920
Organism: Bacillus thuringiensis HD-771 (Prokaryotes > Bacteria > Bacilli > Bacillus)
The steps and any description are KEGG's general ones. This genome's genes are matched to them by orthology.
Class: Metabolism > Energy metabolism

Sulfur is an essential element for life and the metabolism of organic sulfur compounds plays an important role in the global sulfur cycle. Sulfur occurs in various oxidation states ranging from +6 in sulfate to -2 in sulfide (H2S). Sulfate reduction can occur in both an energy consuming assimilatory pathway and an energy producing dissimilatory pathway. The assimilatory pathway, which is found in a wide range of organisms, produces reduced sulfur compounds for the biosynthesis of S-containing amino acids and does not lead to direct excretion of sulfide. In the dissimilatory pathway, which is restricted to obligatory anaerobic bacterial and archaeal lineages, sulfate (or sulfur) is the terminal electron acceptor of the respiratory chain producing large quantities of inorganic sulfide. Both pathways start from the activation of sulfate by reaction with ATP to form adenylyl sulfate (APS). In the assimilatory pathway APS is converted to 3'-phosphoadenylyl sulfate (PAPS) and then reduced to sulfite, and sulfite is further reduced to sulfide by the assimilatory sulfite reductase. In the dissimilatory pathway APS is directly reduced to sulfite, and sulfite is further reduced to sulfide by the dissimilatory sulfite reductase. The capacity for oxidation of sulfur is quite widespread among bacteria and archaea, comprising phototrophs and chemolithoautotrophs. The SOX (sulfur-oxidation) system is a well-known sulfur oxidation pathway and is found in both photosynthetic and non-photosynthetic sulfur-oxidizing bacteria. Green sulfur bacteria and purple sulfur bacteria carry out anoxygenic photosynthesis with reduced sulfur compounds such as sulfide and elemental sulfur, as well as thiosulfate (in some species with the SOX system), as the electron donor for photoautotrophic growth. In some chemolithoautotrophic sulfur oxidizers (such as Thiobacillus denitrificans), it has been suggested that dissimilatory sulfur reduction enzymes operate in the reverse direction, forming a sulfur oxidation pathway from sulfite to APS and then to sulfate.

Cysteine biosynthesis, serine => cysteine (module M00021, complete in this genome):
1) L-Serine => O-Acetyl-L-serine. L-Serine + Acetyl-CoA <=> O-Acetyl-L-serine + CoA (R00586, EC 2.3.1.30). Catalysed by serine O-acetyltransferase: BTG_20465.
2) O-Acetyl-L-serine + Hydrogen sulfide => L-Cysteine. O-Acetyl-L-serine + Hydrogen sulfide <=> L-Cysteine + Acetate (R00897, EC 2.5.1.47). Catalysed by cysteine synthase: BTG_04710, BTG_11615, BTG_20565.

Assimilatory sulfate reduction, sulfate => H2S (module M00176, partly present):
1) Sulfate <=> Adenylyl sulfate. ATP + Sulfate <=> Diphosphate + Adenylyl sulfate (R00529, EC 2.7.7.4). Catalysed by sulfate adenylyltransferase: sat (BTG_13630).
2) Adenylyl sulfate => 3'-Phosphoadenylyl sulfate. ATP + Adenylyl sulfate <=> ADP + 3'-Phosphoadenylyl sulfate (R00509, EC 2.7.1.25). Catalysed by adenylylsulfate kinase: BTG_13625.
3) 3'-Phosphoadenylyl sulfate => Sulfite. Thioredoxin + 3'-Phosphoadenylyl sulfate <=> Thioredoxin disulfide + Sulfite + Adenosine 3',5'-bisphosphate (R02021, EC 1.8.4.8). Catalysed by phosphoadenosine phosphosulfate reductase: BTG_13635.
4) Sulfite <=> Hydrogen sulfide. Hydrogen sulfide + 3 NADP+ + 3 H2O <=> Sulfite + 3 NADPH + 3 H+ (R00858, EC 1.8.1.2). Catalysed by sulfite reductase (NADPH) flavoprotein alpha-component: BTG_25095.

Further reactions:
- Thiosulfate => Tetrathionate. 2 Thiosulfate + Decylubiquinone <=> Tetrathionate + Decylubiquinol (R07177, EC 1.8.5.2). Catalysed by thiosulfate dehydrogenase (quinone) large subunit: BTG_20095, BTG_27335.
- 3'-Phosphoadenylyl sulfate => Adenylyl sulfate. 3'-Phosphoadenylyl sulfate + H2O <=> Adenylyl sulfate + Orthophosphate (R00508, EC 3.1.3.7). Catalysed by bifunctional oligoribonuclease and PAP phosphatase NrnA: BTG_25825.
- O-Succinyl-L-homoserine + Hydrogen sulfide => Succinate + L-Homocysteine. O-Succinyl-L-homoserine + Hydrogen sulfide <=> L-Homocysteine + Succinate (R01288, EC 2.5.1.48). Catalysed by cystathionine gamma-synthase: BTG_27855.
- L-Homocysteine => Hydrogen sulfide. L-Homocysteine + H2O <=> Hydrogen sulfide + Ammonia + 2-Oxobutanoate (R01283, EC 4.4.1.2). Catalysed by cystathionine gamma-lyase / homocysteine desulfhydrase: BTG_27215.
- Hydrogen sulfide => Polysulfide. n Hydrogen sulfide + n Quinone <=> Polysulfide + n Hydroquinone (R10152, EC 1.8.5.4). Catalysed by sulfide:quinone oxidoreductase: BTG_02065.
- Thiosulfate => Sulfite. Thiosulfate + Cyanide ion <=> Sulfite + Thiocyanate (R01931, EC 2.8.1.1). Catalysed by thiosulfate/3-mercaptopyruvate sulfurtransferase: BTG_12860.
- L-Homoserine => O-Succinyl-L-homoserine. Succinyl-CoA + L-Homoserine <=> CoA + O-Succinyl-L-homoserine (R01777, EC 2.3.1.46). Catalysed by homoserine O-acetyltransferase/O-succinyltransferase: BTG_25195; homoserine O-succinyltransferase/O-acetyltransferase: BTG_21360.
- Alkanesulfonate => Sulfite. Alkanesulfonate + Reduced FMN + Oxygen <=> Aldehyde + FMN + Sulfite + H2O (R07210, EC 1.14.14.5). Catalysed by alkanesulfonate monooxygenase: BTG_04790.
- Methanesulfonic acid => Sulfite. Methanesulfonic acid + Reduced FMN + Oxygen <=> FMN + Sulfite + H2O + Formaldehyde (R10206, EC 1.14.14.34, 1.14.14.5). Catalysed by alkanesulfonate monooxygenase: BTG_04790.

Other genes on the map:
- BTG_04780: sulfonate transport system substrate-binding protein [K15553]
- BTG_04785: sulfonate transport system permease protein [K15554]
- BTG_04775: sulfonate ABC transporter ATP-binding protein [K15555; EC 7.6.2.14]

Modules complete in this genome:
- Cysteine biosynthesis, serine => cysteine (M00021)
